Ubiquinone and other terpenoid-quinone biosynthesis in [Clostridium] sp. CAG:768 (metagenomic species pangenome msp_0909)
Subsystem of Gut microbiome atlas model msp_0909, a genome-scale metabolic model of [Clostridium] sp. CAG:768 (metagenomic species pangenome msp_0909). It holds 5 reactions.
The model file names no subsystems; reactions are grouped by the subsystem or pathway that their identifiers have in BiGG, VMH, KEGG or MetaCyc, so a group may be only a fragment of its pathway.

- S-Adenosyl-L-methionine + 2-Octaprenyl-6-methoxy-1,4-benzoquinone -> S-Adenosyl-homocysteine + H+ + 2-Octaprenyl-3-methyl-6-methoxy-1,4-benzoquinone in the cytosol. rxn03397 (EC 2.1.1.-), no gene assigned.
- 1-4-Dihydroxy-2-naphthoate + Phytyl diphosphate -> CO2 + PPi + H+ + Demethylphylloquinone in the cytosol. rxn04673 (EC 2.5.1.-), no gene assigned.
- S-Adenosyl-L-methionine + Demethylphylloquinone -> S-Adenosyl-homocysteine + H+ + Vitamin K1 in the cytosol. rxn04674 (EC 2.1.1.-), no gene assigned.
- S-Adenosyl-L-methionine + H+ + 2dmmq7 -> S-Adenosyl-homocysteine + mql7 in the cytosol. s-adenosylmethione:2-demethylmenaquinol methyltransferase (EC 2.1.1.-), no gene assigned.
- 2-Oxoglutarate + H+ + Isochorismate -> CO2 + 2-Succinyl-5-enolpyruvyl-6-hydroxy-3-cyclohexene-1-carboxylate in the cytosol. 2-succinyl-5-enolpyruvyl-6-hydroxy-3-cyclohexene-1-carboxylate (EC 2.2.1.9), no gene assigned.